One subsystem of KBase model GCF_000830885.1, a genome-scale metabolic model of Dehalococcoides mccartyi CG5: 7 reactions and 3 genes.
The model file names no subsystems; reactions are grouped by the subsystem or pathway that their identifiers have in BiGG, VMH, KEGG or MetaCyc, so a group may be only a fragment of its pathway.

reaction | equation | compartment | EC | gene rule | PMID
LL-2,6-Diaminoheptanedioate 2-epimerase | LL-2,6-Diaminopimelate <-> meso-2,6-Diaminopimelate | cytosol | 5.1.1.7 | X794_RS02845 | -
meso-2,6-diaminoheptanedioate carboxy-lyase (L-lysine-forming) | H+ + meso-2,6-Diaminopimelate -> CO2 + L-Lysine | cytosol | 4.1.1.20 | X794_RS02015 | -
UDP-N-acetylmuramoyl-L-alanyl-D-glutamate:(L)-meso-2,6-diaminoheptanedioate gamma-ligase (ADP-forming) | ATP + meso-2,6-Diaminopimelate + UDP-N-acetylmuramoyl-L-alanyl-D-glutamate -> ADP + Phosphate + H+ + UDP-N-acetylmuramoyl-L-alanyl-D-gamma-glutamyl-meso-2-6-diaminopimelate | cytosol | 6.3.2.13 | - | -
UDP-N-acetylmuramoyl-L-alanyl-D-glutamyl-meso-2,6-diaminoheptanedioate:D-alanyl-D-alanine ligase(ADP-forming) | ATP + Ala-Ala + UDP-N-acetylmuramoyl-L-alanyl-D-gamma-glutamyl-meso-2-6-diaminopimelate -> ADP + Phosphate + H+ + UDP-N-acetylmuramoyl-L-alanyl-D-glutamyl-6-carboxy-L-lysyl-D-alanyl- D-alanine | cytosol | 6.3.2.10, 6.3.2.15 | - | -
rxn03012 | L-2-Amino-6-oxopimelate -> H2O + H+ + tetrahydrodipicolinate | cytosol | 3.5.99.- | - | -
acetyl-CoA:2-oxoglutarate C-acetyltransferase (thioester-hydrolysing, carboxymethyl forming) | H2O + Acetyl-CoA + 2-Oxoglutarate -> CoA + H+ + Homocitrate | cytosol | 2.3.3.14, 4.1.3.21 | X794_RS07100 | -
2,3,4,5-Tetrahydrodipicolinate:NADP+ oxidoreductase | NADPH + H+ + Dihydrodipicolinate -> NADP + tetrahydrodipicolinate | cytosol | 1.3.1.26 | - | -

Subsystem: Lysine biosynthesis